Fatty acid biosynthesis in an organism or community that the file does not name
Subsystem of miCZ_H (jdtibochab/sensitivityAnalysis), a genome-scale metabolic model of an organism or community that the file does not name. It holds 59 reactions and 16 genes.

1. 3-hydroxyacyl-[acyl-carrier-protein] dehydratase (n-C10:0), EC 4.2.1.60, 2.3.1.-
   (R)-3-Hydroxydecanoyl-[acyl-carrier protein] <-> H2O + trans-Dec-2-enoyl-[acyl-carrier protein]  (chloroplast)
   Genes: genemark_Scaffold_793-abinit-gene-0.10
   Note: Nichols presents the lipid profile of Chlorella vulgaris, and this reaction must be present to achieve the lipid profile. Literature, homology model, and subcellular prediction methods indicate that this reaction takes place in the chloroplast. Gene matches with C. variabilis and C reinhardtii. Reaction from C. reinhardtii.

2. enoyl-[acyl-carrier-protein] reductase (NADH) (n-C10:0), EC 1.3.1.9, 2.3.1.-
   H+ + NADH + trans-Dec-2-enoyl-[acyl-carrier protein] -> Decanoyl-ACP (n-C10:0ACP) + NAD+  (chloroplast)
   Genes: maker_Scaffold_224-augustus-gene-0.64
   Note: Saito determined that the Enoyl-ACP reductase of C. vulgaris uses NADH exclusively as a cofactor and not NADPH. Nichols presents the lipid profile of Chlorella vulgaris, and this reaction must be present to achieve the lipid profile. Literature, homology model, and subcellular prediction methods indicate that this reaction takes place in the chloroplast. Gene matches with C. variabilis and C. subellipsoidea. Reaction from C. reinhardtii.

3. 3-oxoacyl-[acyl-carrier-protein] synthase (n-C12:0), EC 2.3.1.180, 2.3.1.41, 2.3.1.-
   Decanoyl-ACP (n-C10:0ACP) + Malonyl-[acyl-carrier protein] -> 3-Oxododecanoyl-[acyl-carrier protein] + acyl carrier protein + CO2  (chloroplast)
   Genes: (genemark_Scaffold_2003-abinit-gene-0.4) or (maker_Scaffold_805-augustus-gene-0.126) or (maker_Scaffold_3095-snap-gene-0.8)
   Note: Nichols presents the lipid profile of Chlorella vulgaris, and this reaction must be present to achieve the lipid profile. Literature, homology model, and subcellular prediction methods indicate that this reaction takes place in the chloroplast. Gene matches with C. variabilis, C. subellipsoidea, and C reinhardtii. Reaction from C. reinhardtii.

4. 3-oxoacyl-[acyl-carrier-protein] reductase (n-C12:0), EC 1.1.1.100, 2.3.1.-
   3-Oxododecanoyl-[acyl-carrier protein] + H+ + NADPH <-> (R)-3-Hydroxydodecanoyl-[acyl-carrier protein] + NADP+  (chloroplast)
   Genes: (maker_Scaffold_945-augustus-gene-0.41) or (maker_Scaffold_102-augustus-gene-0.32)
   Note: Nichols presents the lipid profile of Chlorella vulgaris, and this reaction must be present to achieve the lipid profile. Literature, homology model, and subcellular prediction methods indicate that this reaction takes place in the chloroplast. Gene matches with C. variabilis, C. subellipsoidea, and C reinhardtii. Reaction from C. reinhardtii.

5. 3-hydroxyacyl-[acyl-carrier-protein] dehydratase (n-C12:0), EC 4.2.1.60, 2.3.1.-
   (R)-3-Hydroxydodecanoyl-[acyl-carrier protein] <-> H2O + trans-Dodec-2-enoyl-[acyl-carrier protein]  (chloroplast)
   Genes: genemark_Scaffold_793-abinit-gene-0.10
   Note: Nichols presents the lipid profile of Chlorella vulgaris, and this reaction must be present to achieve the lipid profile. Literature, homology model, and subcellular prediction methods indicate that this reaction takes place in the chloroplast. Gene matches with C. variabilis and C reinhardtii. Reaction from C. reinhardtii.

6. enoyl-[acyl-carrier-protein] reductase (NADH) (n-C12:0), EC 1.3.1.9, 2.3.1.-
   H+ + NADH + trans-Dodec-2-enoyl-[acyl-carrier protein] -> Dodecanoyl-ACP (n-C12:0ACP) + NAD+  (chloroplast)
   Genes: maker_Scaffold_224-augustus-gene-0.64
   Note: Saito determined that the Enoyl-ACP reductase of C. vulgaris uses NADH exclusively as a cofactor and not NADPH. Nichols presents the lipid profile of Chlorella vulgaris, and this reaction must be present to achieve the lipid profile. Literature, homology model, and subcellular prediction methods indicate that this reaction takes place in the chloroplast. Gene matches with C. variabilis and C. subellipsoidea. Reaction from C. reinhardtii.

7. 3-oxoacyl-[acyl-carrier-protein] synthase (n-C14:0), EC 2.3.1.180, 2.3.1.41, 2.3.1.-
   Dodecanoyl-ACP (n-C12:0ACP) + Malonyl-[acyl-carrier protein] -> 3-Oxotetradecanoyl-[acyl-carrier protein] + acyl carrier protein + CO2  (chloroplast)
   Genes: (genemark_Scaffold_2003-abinit-gene-0.4) or (maker_Scaffold_805-augustus-gene-0.126) or (maker_Scaffold_3095-snap-gene-0.8)
   Note: Nichols presents the lipid profile of Chlorella vulgaris, and this reaction must be present to achieve the lipid profile. Literature, homology model, and subcellular prediction methods indicate that this reaction takes place in the chloroplast. Gene matches with C. variabilis, C. subellipsoidea, and C reinhardtii. Reaction from C. reinhardtii.

8. 3-oxoacyl-[acyl-carrier-protein] reductase (n-C14:0), EC 1.1.1.100, 2.3.1.-
   3-Oxotetradecanoyl-[acyl-carrier protein] + H+ + NADPH <-> (R)-3-Hydroxytetradecanoyl-[acyl-carrier protein] + NADP+  (chloroplast)
   Genes: (maker_Scaffold_945-augustus-gene-0.41) or (maker_Scaffold_102-augustus-gene-0.32)
   Note: Nichols presents the lipid profile of Chlorella vulgaris, and this reaction must be present to achieve the lipid profile. Literature, homology model, and subcellular prediction methods indicate that this reaction takes place in the chloroplast. Gene matches with C. variabilis, C. subellipsoidea, and C reinhardtii. Reaction from C. reinhardtii.

9. 3-hydroxyacyl-[acyl-carrier-protein] dehydratase (n-C14:0), EC 2.3.1.-
   (R)-3-Hydroxytetradecanoyl-[acyl-carrier protein] <-> H2O + trans-Tetradec-2-enoyl-[acyl-carrier protein]  (chloroplast)
   Genes: genemark_Scaffold_793-abinit-gene-0.10
   Note: Nichols presents the lipid profile of Chlorella vulgaris, and this reaction must be present to achieve the lipid profile. Literature, homology model, and subcellular prediction methods indicate that this reaction takes place in the chloroplast. Gene matches with C. variabilis and C reinhardtii. Reaction from C. reinhardtii.

10. enoyl-[acyl-carrier-protein] reductase (NADH) (n-C14:0), EC 1.3.1.9, 2.3.1.-
   H+ + NADH + trans-Tetradec-2-enoyl-[acyl-carrier protein] -> Myristoyl-ACP (n-C14:0ACP) + NAD+  (chloroplast)
   Genes: maker_Scaffold_224-augustus-gene-0.64
   Note: Saito determined that the Enoyl-ACP reductase of C. vulgaris uses NADH exclusively as a cofactor and not NADPH. Nichols presents the lipid profile of Chlorella vulgaris, and this reaction must be present to achieve the lipid profile. Literature, homology model, and subcellular prediction methods indicate that this reaction takes place in the chloroplast. Gene matches with C. variabilis and C. subellipsoidea. Reaction from C. reinhardtii.

11. 3-oxoacyl-[acyl-carrier-protein] synthase (n-C16:0), EC 2.3.1.180, 2.3.1.41, 2.3.1.-
   Malonyl-[acyl-carrier protein] + Myristoyl-ACP (n-C14:0ACP) -> 3-Oxohexadecanoyl-[acyl-carrier protein] + acyl carrier protein + CO2  (chloroplast)
   Genes: (genemark_Scaffold_2003-abinit-gene-0.4) or (maker_Scaffold_805-augustus-gene-0.126) or (maker_Scaffold_3095-snap-gene-0.8)
   Note: Nichols presents the lipid profile of Chlorella vulgaris, and this reaction must be present to achieve the lipid profile. Literature, homology model, and subcellular prediction methods indicate that this reaction takes place in the chloroplast. Gene matches with C. variabilis, C. subellipsoidea, and C reinhardtii. Reaction from C. reinhardtii.

12. 3-oxoacyl-[acyl-carrier-protein] reductase (n-C16:0), EC 1.1.1.100, 2.3.1.-
   3-Oxohexadecanoyl-[acyl-carrier protein] + H+ + NADPH <-> R-3-hydroxypalmitoyl-[acyl-carrier protein] + NADP+  (chloroplast)
   Genes: (maker_Scaffold_945-augustus-gene-0.41) or (maker_Scaffold_102-augustus-gene-0.32)
   Note: Nichols presents the lipid profile of Chlorella vulgaris, and this reaction must be present to achieve the lipid profile. Literature, homology model, and subcellular prediction methods indicate that this reaction takes place in the chloroplast. Gene matches with C. variabilis, C. subellipsoidea, and C reinhardtii. Reaction from C. reinhardtii.

13. 3-hydroxyacyl-[acyl-carrier-protein] dehydratase (n-C16:0), EC 2.3.1.-
   R-3-hydroxypalmitoyl-[acyl-carrier protein] <-> H2O + trans-Hexadec-2-enoyl-[acyl-carrier protein]  (chloroplast)
   Genes: genemark_Scaffold_793-abinit-gene-0.10
   Note: Nichols presents the lipid profile of Chlorella vulgaris, and this reaction must be present to achieve the lipid profile. Literature, homology model, and subcellular prediction methods indicate that this reaction takes place in the chloroplast. Gene matches with C. variabilis and C reinhardtii. Reaction from C. reinhardtii.

14. enoyl-[acyl-carrier-protein] reductase (NADH) (n-C16:0), EC 1.3.1.9, 2.3.1.-
   H+ + NADH + trans-Hexadec-2-enoyl-[acyl-carrier protein] -> NAD+ + Palmitoyl-ACP (n-C16:0ACP)  (chloroplast)
   Genes: maker_Scaffold_224-augustus-gene-0.64
   Note: Saito determined that the Enoyl-ACP reductase of C. vulgaris uses NADH exclusively as a cofactor and not NADPH. Nichols presents the lipid profile of Chlorella vulgaris, and this reaction must be present to achieve the lipid profile. Literature, homology model, and subcellular prediction methods indicate that this reaction takes place in the chloroplast. Gene matches with C. variabilis and C. subellipsoidea. Reaction from C. reinhardtii.

15. 3-oxoacyl-[acyl-carrier-protein] synthase (n-C18:0), EC 2.3.1.-, 2.3.1.41
   Malonyl-[acyl-carrier protein] + Palmitoyl-ACP (n-C16:0ACP) -> 3-Oxooctadecanoyl-[acyl-carrier protein] + acyl carrier protein + CO2  (chloroplast)
   Genes: (genemark_Scaffold_2003-abinit-gene-0.4) or (maker_Scaffold_805-augustus-gene-0.126) or (maker_Scaffold_3095-snap-gene-0.8)
   Note: Nichols presents the lipid profile of Chlorella vulgaris, and this reaction must be present to achieve the lipid profile. Literature, homology model, and subcellular prediction methods indicate that this reaction takes place in the chloroplast. Gene matches with C. variabilis, C. subellipsoidea, and C reinhardtii. Reaction from C. reinhardtii.

16. 3-oxoacyl-[acyl-carrier-protein] reductase (n-C18:0), EC 1.1.1.100, 2.3.1.-
   3-Oxooctadecanoyl-[acyl-carrier protein] + H+ + NADPH -> (R)-3-Hydroxyoctadecanoyl-[acyl-carrier protein] + NADP+  (chloroplast)
   Genes: (maker_Scaffold_945-augustus-gene-0.41) or (maker_Scaffold_102-augustus-gene-0.32)
   Note: Nichols presents the lipid profile of Chlorella vulgaris, and this reaction must be present to achieve the lipid profile. Literature, homology model, and subcellular prediction methods indicate that this reaction takes place in the chloroplast. Gene matches with C. variabilis, C. subellipsoidea, and C reinhardtii. Reaction from C. reinhardtii.

17. 3-hydroxyacyl-[acyl-carrier-protein] dehydratase (n-C18:0), EC 2.3.1.-
   (R)-3-Hydroxyoctadecanoyl-[acyl-carrier protein] -> H2O + trans-octadec-2-enoyl-[acyl-carrier protein]  (chloroplast)
   Genes: genemark_Scaffold_793-abinit-gene-0.10
   Note: Nichols presents the lipid profile of Chlorella vulgaris, and this reaction must be present to achieve the lipid profile. Literature, homology model, and subcellular prediction methods indicate that this reaction takes place in the chloroplast. Gene matches with C. variabilis and C reinhardtii. Reaction from C. reinhardtii.

18. enoyl-[acyl-carrier-protein] reductase (NADH) (n-C18:0), EC 1.3.1.9, 2.3.1.-, 1.3.1.-
   H+ + NADH + trans-octadec-2-enoyl-[acyl-carrier protein] -> NAD+ + Octadecanoyl-ACP (n-C18:0ACP)  (chloroplast)
   Genes: maker_Scaffold_224-augustus-gene-0.64
   Note: Saito determined that the Enoyl-ACP reductase of C. vulgaris uses NADH exclusively as a cofactor and not NADPH. Nichols presents the lipid profile of Chlorella vulgaris, and this reaction must be present to achieve the lipid profile. Literature, homology model, and subcellular prediction methods indicate that this reaction takes place in the chloroplast. Gene matches with C. variabilis and C. subellipsoidea. Reaction from C. reinhardtii.

19. stearoyl-[acyl-carrier-protein] delta9-desaturase ((9Z)-n-C18:1), EC 1.14.19.2
   2 Reduced ferredoxin + 2 H+ + O2 + Octadecanoyl-ACP (n-C18:0ACP) -> 2 Oxidized ferredoxin + 2 H2O + cis-octadec-9-enoyl-[acyl-carrier protein] ((9Z)-n-C18:1)  (chloroplast)
   Genes: (maker_Scaffold_1751-augustus-gene-0.11) or (maker_Scaffold_1276-augustus-gene-0.38)
   Note: Nichols presents the lipid profile of Chlorella vulgaris, and this reaction must be present to achieve the lipid profile. Literature, homology model, and subcellular prediction methods indicate that this reaction takes place in the chloroplast. Gene matches with C. variabilis, C. subellipsoidea, and C reinhardtii. Reaction from C. reinhardtii.

20. oleoyl-[acyl-carrier-protein] hydrolase ((9Z)-n-C18:1), EC 3.1.2.14
   H2O + cis-octadec-9-enoyl-[acyl-carrier protein] ((9Z)-n-C18:1) -> acyl carrier protein + H+ + octadecenoate (18:1(9Z))  (chloroplast)
   Genes: maker_Scaffold_329-augustus-gene-0.180
   Note: Nichols presents the lipid profile of Chlorella vulgaris, and this reaction must be present to achieve the lipid profile. Literature, homology model, and subcellular prediction methods indicate that this reaction takes place in the chloroplast. Gene matches with C. variabilis, C. subellipsoidea, and C reinhardtii. Reaction from C. reinhardtii.

21. beta-ketoacyl-acyl-carrier-protein synthase III, EC 2.3.1.180, 2.3.1.-
   Acetyl-CoA + acyl carrier protein -> Acetyl-ACP + CoA  (chloroplast)
   Genes: maker_Scaffold_89-snap-gene-1.302
   Note: No references. Homology model and subcellular prediction methods indicate that this reaction takes place in the chloroplast. Gene match with C. variabilis. Reaction from C. reinhardtii.

22. beta-ketoacyl-ACP synthase, EC 2.3.1.180, 2.3.1.41, 2.3.1.-
   Acetyl-ACP + Malonyl-[acyl-carrier protein] -> acyl carrier protein + Acetoacetyl-ACP + CO2  (chloroplast)
   Genes: (maker_Scaffold_3095-snap-gene-0.8) or (maker_Scaffold_805-augustus-gene-0.126) or (genemark_Scaffold_2003-abinit-gene-0.4)
   Note: No references. Homology model and subcellular prediction methods indicate that this reaction takes place in the chloroplast. Gene matches with C. variabilis, C. subellipsoidea, and C reinhardtii. Reaction from C. reinhardtii.

23. malonyl-CoA:[acyl-carrier-protein] S-malonyltransferase, EC 2.3.1.39, 2.3.1.-
   acyl carrier protein + Malonyl-CoA <-> CoA + Malonyl-[acyl-carrier protein]  (chloroplast)
   Genes: (genemark_Scaffold_2199-abinit-gene-0.5) or (maker_Scaffold_1114-augustus-gene-0.42)
   Note: No references. Homology model and subcellular prediction methods indicate that this reaction takes place in the chloroplast. Gene matches with C. variabilis and C. subellipsoidea. Reaction from C. reinhardtii.

24. 3-oxoacyl-[acyl-carrier-protein] synthase (n-C10:0), EC 2.3.1.180, 2.3.1.41, 2.3.1.-
   Malonyl-[acyl-carrier protein] + Octanoyl-ACP (n-C8:0ACP) -> 3-Oxodecanoyl-[acyl-carrier protein] + acyl carrier protein + CO2  (chloroplast)
   Genes: (genemark_Scaffold_2003-abinit-gene-0.4) or (maker_Scaffold_805-augustus-gene-0.126) or (maker_Scaffold_3095-snap-gene-0.8)
   Note: Nichols presents the lipid profile of Chlorella vulgaris, and this reaction must be present to achieve the lipid profile. Literature, homology model, and subcellular prediction methods indicate that this reaction takes place in the chloroplast. Gene matches with C. variabilis, C. subellipsoidea, and C reinhardtii. Reaction from C. reinhardtii.

25. 3-oxoacyl-[acyl-carrier-protein] reductase (n-C10:0), EC 1.1.1.100, 2.3.1.-
   3-Oxodecanoyl-[acyl-carrier protein] + H+ + NADPH <-> (R)-3-Hydroxydecanoyl-[acyl-carrier protein] + NADP+  (chloroplast)
   Genes: (maker_Scaffold_945-augustus-gene-0.41) or (maker_Scaffold_102-augustus-gene-0.32)
   Note: Nichols presents the lipid profile of Chlorella vulgaris, and this reaction must be present to achieve the lipid profile. Literature, homology model, and subcellular prediction methods indicate that this reaction takes place in the chloroplast. Gene matches with C. variabilis, C. subellipsoidea, and C reinhardtii. Reaction from C. reinhardtii.

26. 3-oxoacyl-[acyl-carrier-protein] synthase ((11Z)-n-C18:1), EC 2.3.1.-, 2.3.1.41
   cis-hexadec-9-enoyl-[acyl-carrier protein] ((9Z)-n-C16:1) + Malonyl-[acyl-carrier protein] -> 3-oxo-cis-vacc-11-enoyl-[acyl-carrier protein] + acyl carrier protein + CO2  (chloroplast)
   Genes: (genemark_Scaffold_2003-abinit-gene-0.4) or (maker_Scaffold_805-augustus-gene-0.126) or (maker_Scaffold_3095-snap-gene-0.8)
   Note: Nichols presents the lipid profile of Chlorella vulgaris, and this reaction must be present to achieve the lipid profile. Literature, homology model, and subcellular prediction methods indicate that this reaction takes place in the chloroplast. Gene matches with C. variabilis, C. subellipsoidea, and C reinhardtii. Reaction from C. reinhardtii.

27. 3-oxoacyl-[acyl-carrier-protein] reductase ((11Z)-n-C18:1), EC 1.1.1.100, 2.3.1.-
   3-oxo-cis-vacc-11-enoyl-[acyl-carrier protein] + H+ + NADPH -> (R)-3-hydroxy-cis-vacc-11-enoyl-[acyl-carrier protein] + NADP+  (chloroplast)
   Genes: (maker_Scaffold_945-augustus-gene-0.41) or (maker_Scaffold_102-augustus-gene-0.32)
   Note: Nichols presents the lipid profile of Chlorella vulgaris, and this reaction must be present to achieve the lipid profile. Literature, homology model, and subcellular prediction methods indicate that this reaction takes place in the chloroplast. Gene matches with C. variabilis, C. subellipsoidea, and C reinhardtii. Reaction from C. reinhardtii.

28. 3-hydroxyacyl-[acyl-carrier-protein] dehydratase ((11Z)-n-C18:1), EC 2.3.1.-
   (R)-3-hydroxy-cis-vacc-11-enoyl-[acyl-carrier protein] -> H2O + trans-3-cis-11-vacceoyl-[acyl-carrier protein]  (chloroplast)
   Genes: genemark_Scaffold_793-abinit-gene-0.10
   Note: Nichols presents the lipid profile of Chlorella vulgaris, and this reaction must be present to achieve the lipid profile. Literature, homology model, and subcellular prediction methods indicate that this reaction takes place in the chloroplast. Gene matches with C. variabilis and C reinhardtii. Reaction from C. reinhardtii.

29. enoyl-[acyl-carrier-protein] reductase (NADH) ((11Z)-n-C18:1), EC 1.3.1.9, 2.3.1.-, 1.3.1.-
   H+ + NADH + trans-3-cis-11-vacceoyl-[acyl-carrier protein] -> NAD+ + cis-octadec-11-enoyl-[acyl-carrier protein] ((11Z)-n-C18:1)  (chloroplast)
   Genes: maker_Scaffold_224-augustus-gene-0.64
   Note: Saito determined that the Enoyl-ACP reductase of C. vulgaris uses NADH exclusively as a cofactor and not NADPH. Nichols presents the lipid profile of Chlorella vulgaris, and this reaction must be present to achieve the lipid profile. Literature, homology model, and subcellular prediction methods indicate that this reaction takes place in the chloroplast. Gene matches with C. variabilis and C. subellipsoidea. Reaction from C. reinhardtii.

30. oleoyl-[acyl-carrier-protein] hydrolase ((11Z)-n-C18:1), EC 3.1.2.14
   H2O + cis-octadec-11-enoyl-[acyl-carrier protein] ((11Z)-n-C18:1) -> acyl carrier protein + H+ + octadecenoate (18:1(11Z))  (chloroplast)
   Genes: maker_Scaffold_329-augustus-gene-0.180
   Note: Nichols presents the lipid profile of Chlorella vulgaris, and this reaction must be present to achieve the lipid profile. Literature, homology model, and subcellular prediction methods indicate that this reaction takes place in the chloroplast. Gene matches with C. variabilis, C. subellipsoidea, and C reinhardtii. Reaction from C. reinhardtii.

31. enoyl-[acyl-carrier-protein] reductase (NADPH) ((11Z)-n-C18:1), EC 1.3.1.10, 2.3.1.-
   H+ + NADPH + trans-3-cis-11-vacceoyl-[acyl-carrier protein] -> NADP+ + cis-octadec-11-enoyl-[acyl-carrier protein] ((11Z)-n-C18:1)  (chloroplast)

32. 3-oxoacyl-[acyl-carrier-protein] synthase (n-C6:0), EC 2.3.1.180, 2.3.1.41, 2.3.1.-
   Butyryl-ACP (n-C4:0ACP) + Malonyl-[acyl-carrier protein] -> 3-Oxohexanoyl-[acyl-carrier protein] + acyl carrier protein + CO2  (chloroplast)
   Genes: (genemark_Scaffold_2003-abinit-gene-0.4) or (maker_Scaffold_805-augustus-gene-0.126) or (maker_Scaffold_3095-snap-gene-0.8)
   Note: Nichols presents the lipid profile of Chlorella vulgaris, and this reaction must be present to achieve the lipid profile. Literature, homology model, and subcellular prediction methods indicate that this reaction takes place in the chloroplast. Gene matches with C. variabilis, C. subellipsoidea, and C reinhardtii. Reaction from C. reinhardtii.

33. 3-oxoacyl-[acyl-carrier-protein] reductase (n-C6:0), EC 1.1.1.100, 2.3.1.-
   3-Oxohexanoyl-[acyl-carrier protein] + H+ + NADPH <-> (R)-3-Hydroxyhexanoyl-[acyl-carrier protein] + NADP+  (chloroplast)
   Genes: (maker_Scaffold_945-augustus-gene-0.41) or (maker_Scaffold_102-augustus-gene-0.32)
   Note: Nichols presents the lipid profile of Chlorella vulgaris, and this reaction must be present to achieve the lipid profile. Literature, homology model, and subcellular prediction methods indicate that this reaction takes place in the chloroplast. Gene matches with C. variabilis, C. subellipsoidea, and C reinhardtii. Reaction from C. reinhardtii.

34. 3-hydroxyacyl-[acyl-carrier-protein] dehydratase (n-C6:0), EC 2.3.1.-
   (R)-3-Hydroxyhexanoyl-[acyl-carrier protein] <-> H2O + trans-Hex-2-enoyl-[acyl-carrier protein]  (chloroplast)
   Genes: genemark_Scaffold_793-abinit-gene-0.10
   Note: Nichols presents the lipid profile of Chlorella vulgaris, and this reaction must be present to achieve the lipid profile. Literature, homology model, and subcellular prediction methods indicate that this reaction takes place in the chloroplast. Gene matches with C. variabilis and C reinhardtii. Reaction from C. reinhardtii.

35. enoyl-[acyl-carrier-protein] reductase (NADH) (n-C6:0), EC 1.3.1.9, 2.3.1.-
   H+ + NADH + trans-Hex-2-enoyl-[acyl-carrier protein] -> Hexanoyl-ACP (n-C6:0ACP) + NAD+  (chloroplast)
   Genes: maker_Scaffold_224-augustus-gene-0.64
   Note: Saito determined that the Enoyl-ACP reductase of C. vulgaris uses NADH exclusively as a cofactor and not NADPH. Nichols presents the lipid profile of Chlorella vulgaris, and this reaction must be present to achieve the lipid profile. Literature, homology model, and subcellular prediction methods indicate that this reaction takes place in the chloroplast. Gene matches with C. variabilis and C. subellipsoidea. Reaction from C. reinhardtii.

36. 3-oxoacyl-[acyl-carrier-protein] synthase (n-C8:0), EC 2.3.1.180, 2.3.1.41, 2.3.1.-
   Hexanoyl-ACP (n-C6:0ACP) + Malonyl-[acyl-carrier protein] -> 3-Oxooctanoyl-[acyl-carrier protein] + acyl carrier protein + CO2  (chloroplast)
   Genes: (genemark_Scaffold_2003-abinit-gene-0.4) or (maker_Scaffold_805-augustus-gene-0.126) or (maker_Scaffold_3095-snap-gene-0.8)
   Note: Nichols presents the lipid profile of Chlorella vulgaris, and this reaction must be present to achieve the lipid profile. Literature, homology model, and subcellular prediction methods indicate that this reaction takes place in the chloroplast. Gene matches with C. variabilis, C. subellipsoidea, and C reinhardtii. Reaction from C. reinhardtii.

37. 3-oxoacyl-[acyl-carrier-protein] reductase (n-C8:0), EC 1.1.1.100, 2.3.1.-
   3-Oxooctanoyl-[acyl-carrier protein] + H+ + NADPH <-> (R)-3-Hydroxyoctanoyl-[acyl-carrier protein] + NADP+  (chloroplast)
   Genes: (maker_Scaffold_945-augustus-gene-0.41) or (maker_Scaffold_102-augustus-gene-0.32)
   Note: Nichols presents the lipid profile of Chlorella vulgaris, and this reaction must be present to achieve the lipid profile. Literature, homology model, and subcellular prediction methods indicate that this reaction takes place in the chloroplast. Gene matches with C. variabilis, C. subellipsoidea, and C reinhardtii. Reaction from C. reinhardtii.

38. 3-hydroxyacyl-[acyl-carrier-protein] dehydratase (n-C8:0), EC 2.3.1.-, 4.2.1.59
   (R)-3-Hydroxyoctanoyl-[acyl-carrier protein] <-> H2O + trans-Oct-2-enoyl-[acyl-carrier protein]  (chloroplast)
   Genes: genemark_Scaffold_793-abinit-gene-0.10
   Note: Nichols presents the lipid profile of Chlorella vulgaris, and this reaction must be present to achieve the lipid profile. Literature, homology model, and subcellular prediction methods indicate that this reaction takes place in the chloroplast. Gene matches with C. variabilis and C reinhardtii. Reaction from C. reinhardtii.

39. enoyl-[acyl-carrier-protein] reductase (NADH) (n-C8:0), EC 1.3.1.9, 2.3.1.-
   H+ + NADH + trans-Oct-2-enoyl-[acyl-carrier protein] -> NAD+ + Octanoyl-ACP (n-C8:0ACP)  (chloroplast)
   Genes: maker_Scaffold_224-augustus-gene-0.64
   Note: Saito determined that the Enoyl-ACP reductase of C. vulgaris uses NADH exclusively as a cofactor and not NADPH. Nichols presents the lipid profile of Chlorella vulgaris, and this reaction must be present to achieve the lipid profile. Literature, homology model, and subcellular prediction methods indicate that this reaction takes place in the chloroplast. Gene matches with C. variabilis and C. subellipsoidea. Reaction from C. reinhardtii.

40. fatty-acyl-ACP hydrolase (n-C8:0), EC 3.1.2.14
   H2O + Octanoyl-ACP (n-C8:0ACP) -> acyl carrier protein + H+ + octanoate (n-C8:0)  (chloroplast)
   Genes: maker_Scaffold_329-augustus-gene-0.180
   Note: Nichols presents the lipid profile of Chlorella vulgaris, and this reaction must be present to achieve the lipid profile. Literature, homology model, and subcellular prediction methods indicate that this reaction takes place in the chloroplast. Gene matches with C. variabilis, C. subellipsoidea, and C reinhardtii. Reaction from C. reinhardtii.

41. enoyl-[acyl-carrier-protein] reductase (NADPH) (n-C8:0), EC 1.3.1.10, 2.3.1.-
   H+ + NADPH + trans-Oct-2-enoyl-[acyl-carrier protein] -> NADP+ + Octanoyl-ACP (n-C8:0ACP)  (chloroplast)

42. enoyl-[acyl-carrier-protein] reductase (NADPH) (n-C6:0), EC 1.3.1.10, 2.3.1.-
   H+ + NADPH + trans-Hex-2-enoyl-[acyl-carrier protein] -> Hexanoyl-ACP (n-C6:0ACP) + NADP+  (chloroplast)

43. 3-oxoacyl-[acyl-carrier-protein] reductase (n-C4:0), EC 1.1.1.100, 2.3.1.-
   Acetoacetyl-ACP + H+ + NADPH <-> (R)-3-Hydroxybutanoyl-[acyl-carrier protein] + NADP+  (chloroplast)
   Genes: (maker_Scaffold_945-augustus-gene-0.41) or (maker_Scaffold_102-augustus-gene-0.32)
   Note: Nichols presents the lipid profile of Chlorella vulgaris, and this reaction must be present to achieve the lipid profile. Literature, homology model, and subcellular prediction methods indicate that this reaction takes place in the chloroplast. Gene matches with C. variabilis, C. subellipsoidea, and C reinhardtii. Reaction from C. reinhardtii.

44. 3-hydroxyacyl-[acyl-carrier-protein] dehydratase (n-C4:0), EC 2.3.1.-
   (R)-3-Hydroxybutanoyl-[acyl-carrier protein] <-> But-2-enoyl-[acyl-carrier protein] + H2O  (chloroplast)
   Genes: genemark_Scaffold_793-abinit-gene-0.10
   Note: Nichols presents the lipid profile of Chlorella vulgaris, and this reaction must be present to achieve the lipid profile. Literature, homology model, and subcellular prediction methods indicate that this reaction takes place in the chloroplast. Gene matches with C. variabilis and C reinhardtii. Reaction from C. reinhardtii.

45. enoyl-[acyl-carrier-protein] reductase (NADH) (n-C4:0), EC 1.3.1.9, 2.3.1.-
   But-2-enoyl-[acyl-carrier protein] + H+ + NADH -> Butyryl-ACP (n-C4:0ACP) + NAD+  (chloroplast)
   Genes: maker_Scaffold_224-augustus-gene-0.64
   Note: Saito determined that the Enoyl-ACP reductase of C. vulgaris uses NADH exclusively as a cofactor and not NADPH. Nichols presents the lipid profile of Chlorella vulgaris, and this reaction must be present to achieve the lipid profile. Literature, homology model, and subcellular prediction methods indicate that this reaction takes place in the chloroplast. Gene matches with C. variabilis and C. subellipsoidea. Reaction from C. reinhardtii.

46. enoyl-[acyl-carrier-protein] reductase (NADPH) (n-C4:0), EC 1.3.1.10
   But-2-enoyl-[acyl-carrier protein] + H+ + NADPH -> Butyryl-ACP (n-C4:0ACP) + NADP+  (chloroplast)

47. fatty-acyl-ACP hydrolase (n-C18:0), EC 3.1.2.14, 2.3.1.-
   H2O + Octadecanoyl-ACP (n-C18:0ACP) -> acyl carrier protein + H+ + octadecanoate (n-C18:0)  (chloroplast)
   Genes: maker_Scaffold_329-augustus-gene-0.180
   Note: Nichols presents the lipid profile of Chlorella vulgaris, and this reaction must be present to achieve the lipid profile. Literature, homology model, and subcellular prediction methods indicate that this reaction takes place in the chloroplast. Gene matches with C. variabilis, C. subellipsoidea, and C reinhardtii. Reaction from C. reinhardtii.

48. acyl-[acyl-carrier-protein] delta9-desaturase ((9Z)-n-C16:1), EC 1.14.19.2
   2 Reduced ferredoxin + 2 H+ + O2 + Palmitoyl-ACP (n-C16:0ACP) -> 2 Oxidized ferredoxin + 2 H2O + cis-hexadec-9-enoyl-[acyl-carrier protein] ((9Z)-n-C16:1)  (chloroplast)
   Genes: (maker_Scaffold_1751-augustus-gene-0.11) or (maker_Scaffold_1276-augustus-gene-0.38)
   Note: Nichols presents the lipid profile of Chlorella vulgaris, and this reaction must be present to achieve the lipid profile. Literature, homology model, and subcellular prediction methods indicate that this reaction takes place in the chloroplast. Gene matches with C. variabilis, C. subellipsoidea, and C reinhardtii. Reaction from C. reinhardtii.

49. fatty-acyl-ACP hydrolase ((9Z)-n-C16:1), EC 3.1.2.14
   H2O + cis-hexadec-9-enoyl-[acyl-carrier protein] ((9Z)-n-C16:1) -> acyl carrier protein + H+ + Hexadecenoate (16:1(9Z))  (chloroplast)
   Genes: maker_Scaffold_329-augustus-gene-0.180
   Note: Nichols presents the lipid profile of Chlorella vulgaris, and this reaction must be present to achieve the lipid profile. Literature, homology model, and subcellular prediction methods indicate that this reaction takes place in the chloroplast. Gene matches with C. variabilis, C. subellipsoidea, and C reinhardtii. Reaction from C. reinhardtii.

50. fatty-acyl-ACP hydrolase (n-C16:0), EC 3.1.2.14, 2.3.1.-
   H2O + Palmitoyl-ACP (n-C16:0ACP) -> acyl carrier protein + H+ + Hexadecanoate (n-C16:0)  (chloroplast)
   Genes: maker_Scaffold_329-augustus-gene-0.180
   Note: Nichols presents the lipid profile of Chlorella vulgaris, and this reaction must be present to achieve the lipid profile. Literature, homology model, and subcellular prediction methods indicate that this reaction takes place in the chloroplast. Gene matches with C. variabilis, C. subellipsoidea, and C reinhardtii. Reaction from C. reinhardtii.

51. enoyl-[acyl-carrier-protein] reductase (NADPH) (n-C16:0), EC 1.3.1.10, 2.3.1.-
   H+ + NADPH + trans-Hexadec-2-enoyl-[acyl-carrier protein] -> NADP+ + Palmitoyl-ACP (n-C16:0ACP)  (chloroplast)

52. fatty-acyl-ACP hydrolase (n-C14:0), EC 3.1.2.14
   H2O + Myristoyl-ACP (n-C14:0ACP) -> acyl carrier protein + H+ + tetradecanoate (n-C14:0)  (chloroplast)
   Genes: maker_Scaffold_329-augustus-gene-0.180
   Note: Nichols presents the lipid profile of Chlorella vulgaris, and this reaction must be present to achieve the lipid profile. Literature, homology model, and subcellular prediction methods indicate that this reaction takes place in the chloroplast. Gene matches with C. variabilis, C. subellipsoidea, and C reinhardtii. Reaction from C. reinhardtii.

53. enoyl-[acyl-carrier-protein] reductase (NADPH) (n-C14:0), EC 1.3.1.10, 2.3.1.-
   H+ + NADPH + trans-Tetradec-2-enoyl-[acyl-carrier protein] -> Myristoyl-ACP (n-C14:0ACP) + NADP+  (chloroplast)

54. fatty-acyl-ACP hydrolase (n-C12:0), EC 3.1.2.14
   Dodecanoyl-ACP (n-C12:0ACP) + H2O -> acyl carrier protein + Dodecanoate (n-C12:0) + H+  (chloroplast)
   Genes: maker_Scaffold_329-augustus-gene-0.180
   Note: Nichols presents the lipid profile of Chlorella vulgaris, and this reaction must be present to achieve the lipid profile. Literature, homology model, and subcellular prediction methods indicate that this reaction takes place in the chloroplast. Gene matches with C. variabilis, C. subellipsoidea, and C reinhardtii. Reaction from C. reinhardtii.

55. enoyl-[acyl-carrier-protein] reductase (NADPH) (n-C12:0), EC 1.3.1.10, 2.3.1.-
   H+ + NADPH + trans-Dodec-2-enoyl-[acyl-carrier protein] -> Dodecanoyl-ACP (n-C12:0ACP) + NADP+  (chloroplast)

56. fatty-acyl-ACP hydrolase (n-C10:0), EC 3.1.2.14
   Decanoyl-ACP (n-C10:0ACP) + H2O -> acyl carrier protein + Decanoate (n-C10:0) + H+  (chloroplast)
   Genes: maker_Scaffold_329-augustus-gene-0.180
   Note: Nichols presents the lipid profile of Chlorella vulgaris, and this reaction must be present to achieve the lipid profile. Literature, homology model, and subcellular prediction methods indicate that this reaction takes place in the chloroplast. Gene matches with C. variabilis, C. subellipsoidea, and C reinhardtii. Reaction from C. reinhardtii.

57. enoyl-[acyl-carrier-protein] reductase (NADPH) (n-C10:0), EC 1.3.1.10, 2.3.1.-
   H+ + NADPH + trans-Dec-2-enoyl-[acyl-carrier protein] -> Decanoyl-ACP (n-C10:0ACP) + NADP+  (chloroplast)

58. acetyl-CoA carboxylase (biotin-dependent), EC 6.4.1.2
   Acetyl-CoA + Carboxybiotin-carboxyl-carrier protein <-> Holo-[carboxylase] + Malonyl-CoA  (chloroplast)
   Genes: (snap_masked_Scaffold_1320-abinit-gene-0.2) or (maker_Scaffold_756-augustus-gene-0.65)
   Note: Leyva et al. examines acetyl-CoA carboxylase in Chlorella vulgaris under different growth conditions. Literature, homology model, and subcellular prediction methods indicate that this reaction takes place in the chloroplast. Gene matches with C. variabilis, C. subellipsoidea, and C reinhardtii. Reaction from C. reinhardtii.

59. biotin carboxylase, EC 6.3.4.14
   ATP + Holo-[carboxylase] + Bicarbonate -> ADP + Carboxybiotin-carboxyl-carrier protein + Phosphate  (chloroplast)
   Genes: maker_Scaffold_178-augustus-gene-0.124
   Note: Leyva et al. examines acetyl-CoA carboxylase and biotin carboxylase in Chlorella vulgaris under different growth conditions. Literature, homology model, and subcellular prediction methods indicate that this reaction takes place in the chloroplast. Gene matches with C. variabilis, C. subellipsoidea, and C reinhardtii. Reaction from C. reinhardtii.